1,3-dimethylbenzene degradation to 3-methylbenzoate in an organism or community that the file does not name
Subsystem of C_scindens_ATCC35704 (cumbof/muODE), a genome-scale metabolic model of an organism or community that the file does not name. It holds 9 reactions and 2 genes.

1. 4-hydroxybenzaldehyde:NAD+ oxidoreductase, EC 1.2.1.28
   H2O + NAD + p-Hydroxybenzaldehyde <=> 2 H+ + NADH + 4-Hydroxybenzoate  (cytosol)
   Genes: CP036170_1_2215

2. Benzaldehyde:NAD+ oxidoreductase, EC 1.2.1.29
   H2O + NAD + Benzaldehyde <=> 2 H+ + NADH + Benzoate  (cytosol)
   Genes: CP036170_1_2215

3. Phenylethylalcohol:NAD+ oxidoreductase, EC 1.1.1.1
   NAD + 2-phenylethanol <=> H+ + NADH + alpha-Tolualdehyde  (cytosol)
   Genes: CP036170_1_482

4. 4-Hydroxyphenylethanol:NAD+ oxidoreductase, EC 1.1.1.1
   NAD + Tyrosol <=> H+ + NADH + 4-Hydroxyphenylacetaldehyde  (cytosol)
   Genes: CP036170_1_482

5. p-Methylbenzaldehyde:NADP+ oxidoreductase, EC 1.2.1.28
   H2O + NADP + p-Tolualdehyde <=> 2 H+ + NADPH + Toluate  (cytosol)
   Genes: CP036170_1_2215

6. rxn03934, EC 1.2.1.28
   H2O + NADP + o-Tolualdehyde <=> 2 H+ + NADPH + o-Toluate  (cytosol)
   Genes: CP036170_1_2215

7. rxn03935, EC 1.2.1.28
   H2O + NADP + m-Tolualdehyde <=> 2 H+ + NADPH + m-toluate  (cytosol)
   Genes: CP036170_1_2215

8. Benzaldehyde dehydrogenase, EC 1.2.1.28
   H2O + NAD + m-Tolualdehyde <=> 2 H+ + NADH + m-toluate  (cytosol)
   Genes: CP036170_1_2215

9. 3-hydroxybenzaldehyde:NAD+ oxidoreductase, EC 1.2.1.28
   H2O + NAD + 3-Hydroxybenzaldehyde <=> 2 H+ + NADH + 3-Hydroxybenzoate  (cytosol)
   Genes: CP036170_1_2215